One subsystem of bin_19 (msysbio/microbetag), a genome-scale metabolic model of an organism or community that the file does not name: 4 reactions and 6 genes.
The model file names no subsystems; reactions are grouped by the subsystem or pathway that their identifiers have in BiGG, VMH, KEGG or MetaCyc, so a group may be only a fragment of its pathway.

1. Amidase, EC 3.5.1.4
   Acetamide + H2O -> Acetate + Ammonium  (cytosol)
   Genes: c_000000000255_201403_203010__

2. Choline dehydrogenase, EC 1.1.1.1
   Choline + NAD+ -> Betaine aldehyde + H+ + NADH  (cytosol)
   Genes: c_000000000005_693511_694692__ or c_000000000014_525340_526506__

3. D amino acid oxidase, EC 1.4.3.19, 1.4.3.3
   D-Alanine + H2O + O2 -> Hydrogen peroxide + Ammonium + Pyruvate  (cytosol)
   Genes: c_000000000005_669408_670562__

4. G glutamyltransferase, EC 2.3.2.2
   L-Alanine + Reduced glutathione -> Cys Gly + 5 L Glutamyl L alanine  (cytosol)
   Genes: c_000000000003_452030_453814__ or c_000000000008_148118_149818__

Subsystem: Other Amino Acid Metabolism